One subsystem of 529507.6 (emmamglass/ProbioticsAndWomensHealth), a genome-scale metabolic model of Proteus mirabilis HI4320: 3 reactions and 1 gene.
The model file names no subsystems; reactions are grouped by the subsystem or pathway that their identifiers have in BiGG, VMH, KEGG or MetaCyc, so a group may be only a fragment of its pathway.

1. (-)-Limonene,NADPH:oxygen oxidoreductase (6-hydroxylating), EC 1.14.13.48
   Limonene + NADPH + O2 + H+ => (-)-trans-Carveol + H2O + NADP  (cytosol)
   Genes: ag:AAC25032

2. Carveol Dehydrogenase, EC 1.1.1.243
   NADP + (-)-trans-Carveol <=> Carvol + NADPH + H+  (cytosol)
   Genes: ag:AAC25032

3. (-)-Limonene,NADPH:oxygen oxidoreductase (7-hydroxylating), EC 1.14.13.49
   NADPH + O2 + H+ + Limonene => Perillyl alcohol + H2O + NADP  (cytosol)
   Genes: ag:AAC25032

Subsystem: Monoterpenoid biosynthesis